One subsystem of 2702.94 (emmamglass/Gardnerella_Pangenome), a genome-scale metabolic model of Gardnerella vaginalis: 3 reactions and 3 genes.
The model file names no subsystems; reactions are grouped by the subsystem or pathway that their identifiers have in BiGG, VMH, KEGG or MetaCyc, so a group may be only a fragment of its pathway.
Identifiers like vei:Veis_0353 are KEGG genes, often of other species, which seem to stand in for this genome's matching genes.

- Benzamide + H2O -> Benzoate + NH3 in the cytosol. Acylamide aminohydrolase (EC 3.5.1.4), encoded by vei:Veis_0353 or lagg:B0E33_10030.
- Nitrobenzol + NADPH + H+ <-> Nitrosobenzene + H2O + NADP in the cytosol. nitrosobenzene:NADP+ oxidoreductase (EC 1.7.1.-), encoded by ag:AAK26512.
- NADPH + H+ + Nitrosobenzene <-> N-Hydroxyarylamine + NADP in the cytosol. hydroxylaminobenzene:NADP+ oxidoreductase (EC 1.7.1.-), encoded by ag:AAK26512.

Genes: vei:Veis_0353, lagg:B0E33_10030, ag:AAK26512

Subsystem: Aminobenzoate degradation